Cardiolipin Biosynthesis CL(8:0/13:0/i-13:0/i-21:0) (SMP0228756)

Organism: Homo sapiens
Category: Metabolite Pathway / Metabolic

Reactions among these elements
1. Dihydroxyacetone phosphate + NADH => Glycerol 3-phosphate + NAD; catalyst: Glycerol-3-phosphate dehydrogenase [NAD(+)], cytoplasmic (GPD1)
2. Octanoyl-CoA + Glycerol 3-phosphate => Coenzyme A + LysoPA(8:0/0:0); catalyst: Glycerol-3-phosphate acyltransferase (GPAM)
3. LysoPA(8:0/0:0) + Tridecanoyl-CoA => Coenzyme A + PA(8:0/13:0); catalyst: 1-Acyl-sn-glycerol-3-phosphate acyltransferase epsilon

Proteins
Glycerol-3-phosphate dehydrogenase [NAD(+)], cytoplasmic (GPD1, P21695); 1-Acyl-sn-glycerol-3-phosphate acyltransferase epsilon (AGPAT5, Q9NUQ2); Phosphatidate cytidylyltransferase 2 (CDS2, O95674); CDP-diacylglycerol--glycerol-3-phosphate 3-phosphatidyltransferase, mitochondrial (PGS1, Q32NB8); Phosphatidylglycerophosphatase and protein-tyrosine phosphatase 1 (PTPMT1, Q8WUK0); Cardiolipin synthase (CRLS1, Q9UJA2); Glycerol-3-phosphate acyltransferase

Genes in the diagram
GPAM

Metabolites
CDP-DG(i-13:0/i-21:0); Coenzyme A; Cytidine monophosphate; Cytidine triphosphate; Dihydroxyacetone phosphate; Glycerol 3-phosphate; Hydrogen Ion; LysoPA(8:0/0:0); NAD; NADH; Octanoyl-CoA; PA(8:0/13:0); PG(16:0/16:0); Phosphate; Pyrophosphate; Tridecanoyl-CoA; Water

Description
Cardiolipin (CL) is an important component of the inner mitochondrial membrane where it constitutes about 20% of the total lipid composition. It is essential for the optimal function of numerous enzymes that are involved in mitochondrial energy metabolism (Wikipedia). Cardiolipin biosynthesis occurs mainly in the mitochondria, but there also exists an alternative synthesis route for CDP-diacylglycerol that takes place in the endoplasmic reticulum. This second route may supplement this pathway. All membrane-localized enzymes are coloured dark green in the image. First, dihydroxyacetone phosphate (or glycerone phosphate) from glycolysis is used by the cytosolic enzyme glycerol-3-phosphate dehydrogenase [NAD(+)] to synthesize sn-glycerol 3-phosphate. Second, the mitochondrial outer membrane enzyme glycerol-3-phosphate acyltransferase esterifies an acyl-group to the sn-1 position of sn-glycerol 3-phosphate to form 1-acyl-sn-glycerol 3-phosphate (lysophosphatidic acid or LPA). Third, the enzyme 1-acyl-sn-glycerol-3-phosphate acyltransferase converts LPA into phosphatidic acid (PA or 1,2-diacyl-sn-glycerol 3-phosphate) by esterifying an acyl-group to the sn-2 position of the glycerol backbone. PA is then transferred to the inner mitochondrial membrane to continue cardiolipin synthesis. Fourth, magnesium-dependent phosphatidate cytidylyltransferase catalyzes the conversion of PA into CDP-diacylglycerol. Fifth, CDP-diacylglycerol--glycerol-3-phosphate 3-phosphatidyltransferase synthesizes phosphatidylglycerophosphate (PGP). Sixth, phosphatidylglycerophosphatase and protein-tyrosine phosphatase dephosphorylates PGP to form phosphatidylglycerol (PG). Last, cardiolipin synthase catalyzes the synthesis of cardiolipin by transferring a phosphatidyl group from a second CDP-diacylglycerol to PG. It requires a divalent metal cation cofactor.

References
PMID 16678169, PMID 21173190, PMID 22409430, PMID 18238778, PMID 24549054, PMID 7772607, PMID 14702039, PMID 17974005